One subsystem of Lactobacillus rhamnosus strain Lrh47 (Tjmoutinho/Lactobacillus), a genome-scale metabolic model of Lacticaseibacillus rhamnosus: 12 reactions and 8 genes.
The model file names no subsystems; reactions are grouped by the subsystem or pathway that their identifiers have in BiGG, VMH, KEGG or MetaCyc, so a group may be only a fragment of its pathway.

- ATP + L-Glutamate <-> ADP + L-Glutamyl 5-phosphate in the cytosol. ATP:L-glutamate 5-phosphotransferase (EC 2.7.2.11), encoded by 47715_._280_._peg_._2091.
- NADPH + H+ + L-Glutamyl 5-phosphate -> NADP + Phosphate + L-Glutamate5-semialdehyde in the cytosol. L-glutamate-5-semialdehyde:NADP+ 5-oxidoreductase (phosphorylating) (EC 1.2.1.41), encoded by 47715_._280_._peg_._2092.
- L-Glutamate5-semialdehyde -> H2O + H+ + 1-Pyrroline-5-carboxylate in the cytosol. L-glutamate 5-semialdehyde dehydratase (spontaneous), no gene assigned.
- NADP + L-Proline <-> NADPH + 2 H+ + 1-Pyrroline-5-carboxylate in the cytosol. L-Proline:NADP+ 5-oxidoreductase (EC 1.5.1.2), encoded by 47715_._280_._peg_._369.
- NAD + L-Proline <-> NADH + 2 H+ + 1-Pyrroline-5-carboxylate in the cytosol. L-Proline:NAD+ 5-oxidoreductase (EC 1.5.1.2), encoded by 47715_._280_._peg_._369.
- L-Glutamate + L-Glutamate5-semialdehyde -> 2-Oxoglutarate + Ornithine in the cytosol. L-Ornithine:2-oxo-acid aminotransferase (EC 2.6.1.13), no gene assigned.
- Ornithine + H+ -> CO2 + Putrescine in the cytosol. L-ornithine carboxy-lyase (putrescine-forming) (EC 4.1.1.17), encoded by 47715_._280_._peg_._1997 or 47715_._280_._peg_._631.
- L-Arginine + GABA <-> Ornithine + 4-Guanidinobutanoate in the cytosol. L-Arginine:4-aminobutanoate amidinotransferase (EC 2.1.4.1), encoded by 47715_._280_._peg_._2913.
- H2O + NADP + gamma-glutamyl-gamma-butyraldehyde -> NADPH + 2 H+ + gamma-Glutamyl-GABA in the cytosol. gamma-glutamyl-gamma aminobutyric acid dehydrogenase (EC 1.2.1.-), encoded by 47715_._280_._peg_._635.
- H2O + 4-Guanidinobutanamide -> NH3 + 4-Guanidinobutanoate in the cytosol. 4-Guanidinobutanamide amidohydrolase (EC 3.5.1.4), encoded by 47715_._280_._peg_._498.
- H2O + NAD + 4-Aminobutanal -> NADH + 2 H+ + GABA in the cytosol. 4-aminobutanal:NAD+ 1-oxidoreductase (EC 1.2.1.-, 1.2.1.19, 1.2.1.3), encoded by 47715_._280_._peg_._635.
- H2O + NAD + gamma-glutamyl-gamma-butyraldehyde -> NADH + 2 H+ + gamma-Glutamyl-GABA in the cytosol. rxn05126 (EC 1.2.1.-), encoded by 47715_._280_._peg_._635.

Genes: 47715_._280_._peg_._2091, 47715_._280_._peg_._1997, 47715_._280_._peg_._631, 47715_._280_._peg_._635, 47715_._280_._peg_._498, 47715_._280_._peg_._369, 47715_._280_._peg_._2913, 47715_._280_._peg_._2092

Subsystem: Arginine and proline metabolism